One subsystem of LF_bin_14_pep (JianfengLiu1/Biohydrogen_GEMs_iMeta), a genome-scale metabolic model of an organism or community that the file does not name: 11 reactions and 8 genes.
The model file names no subsystems; reactions are grouped by the subsystem or pathway that their identifiers have in BiGG, VMH, KEGG or MetaCyc, so a group may be only a fragment of its pathway.

1. Glucose 6-phosphate dehydrogenase, EC 1.1.1.363, 1.1.1.49
   D-Glucose 6-phosphate + NADP+ <=> 6-phospho-D-glucono-1,5-lactone + H+ + NADPH  (cytosol)

2. 6-phosphogluconolactonase, EC 3.1.1.31
   6-phospho-D-glucono-1,5-lactone + H2O => 6-Phospho-D-gluconate + H+  (cytosol)
   Genes: LF_bin_14_GM000463

3. Phosphogluconate dehydrogenase, EC 1.1.1.351, 1.1.1.44
   6-Phospho-D-gluconate + NADP+ => CO2 + NADPH + D-Ribulose 5-phosphate  (cytosol)

4. Ribulose 5-phosphate 3-epimerase, EC 5.1.3.1
   D-Ribulose 5-phosphate <=> D-Xylulose 5-phosphate  (cytosol)
   Genes: LF_bin_14_GM000406

5. Transketolase, EC 2.2.1.1
   Alpha-D-Ribose 5-phosphate + D-Xylulose 5-phosphate <=> Glyceraldehyde 3-phosphate + Sedoheptulose 7-phosphate  (cytosol)
   Genes: LF_bin_14_GM000586

6. Transketolase, EC 2.2.1.1
   D-Erythrose 4-phosphate + D-Xylulose 5-phosphate <=> D-Fructose 6-phosphate + Glyceraldehyde 3-phosphate  (cytosol)
   Genes: LF_bin_14_GM000586

7. Phosphofructokinase (s7p), EC 2.7.1.11
   ATP + Sedoheptulose 7-phosphate => ADP + H+ + Sedoheptulose 1,7-bisphosphate  (cytosol)
   Genes: LF_bin_14_GM000221

8. Sedoheptulose 1,7-bisphosphate D-glyceraldehyde-3-phosphate-lyase, EC 4.1.2.13
   Sedoheptulose 1,7-bisphosphate <=> Dihydroxyacetone phosphate + D-Erythrose 4-phosphate  (cytosol)
   Genes: LF_bin_14_GM000892

9. Sedoheptulose-bisphosphatase, EC 3.1.3.11, 3.1.3.37
   H2O + Sedoheptulose 1,7-bisphosphate => Phosphate + Sedoheptulose 7-phosphate  (cytosol)
   Genes: LF_bin_14_GM000747

10. Ribose-5-phosphate isomerase, EC 5.3.1.6
   Alpha-D-Ribose 5-phosphate <=> D-Ribulose 5-phosphate  (cytosol)
   Genes: LF_bin_14_GM000682

11. Glucose 6 phosphate isomerase, EC 5.1.3.15, 5.3.1.9
   D-Glucose 6-phosphate <=> Beta D glucose 6 phosphate  (cytosol)
   Genes: LF_bin_14_GM000649

Subsystem: Pentose phosphate pathway